One subsystem of AGORA2 Streptococcus agalactiae GB00190, a genome-scale metabolic model of Streptococcus agalactiae GB00190, version 2.01: 474 reactions and 135 genes (part 1 of 3).

1. Transport of D-Glucuronate (in),1-hydroxy S-ibuprofen-glucuronide
   1-hydroxy S-ibuprofen-glucuronide [extracellular space] -> 1-hydroxy S-ibuprofen-glucuronide [cytosol]
   Genes: 1154905.3.189_58.peg or 1154905.3.190_58.peg or 1154905.3.191_58.peg

2. beta-glucuronidase reaction product export,1-hydroxy S-ibuprofen
   1-hydroxy S-ibuprofen [cytosol] -> 1-hydroxy S-ibuprofen [extracellular space]

3. transport of D-Glucuronate 1-OH-midazolam-glucuronide
   1-OH-midazolam-glucuronide [extracellular space] -> 1-OH-midazolam-glucuronide [cytosol]
   Genes: 1154905.3.189_58.peg or 1154905.3.190_58.peg or 1154905.3.191_58.peg

4. beta-glucuronidase reaction product export 1-OH-midazolam
   1-OH-midazolam [cytosol] -> 1-OH-midazolam [extracellular space]

5. transport of D-Glucuronate 2-hydroxy-atorvastatin-acyl-glucuronide
   2-hydroxy-atorvastatin-acyl-glucuronide [extracellular space] -> 2-hydroxy-atorvastatin-acyl-glucuronide [cytosol]
   Genes: 1154905.3.189_58.peg or 1154905.3.190_58.peg or 1154905.3.191_58.peg

6. beta-glucuronidase reaction product export 2-hydroxy-atorvastatin-acid / ortho-hydroxy-atorvastatin acid
   2-hydroxy-atorvastatin-acid / ortho-hydroxy-atorvastatin acid [cytosol] -> 2-hydroxy-atorvastatin-acid / ortho-hydroxy-atorvastatin acid [extracellular space]

7. transport of D-Glucuronate 2-hydroxy-atorvastatin-lactone-glucuronide
   2-hydroxy-atorvastatin-lactone-glucuronide [extracellular space] -> 2-hydroxy-atorvastatin-lactone-glucuronide [cytosol]
   Genes: 1154905.3.189_58.peg or 1154905.3.190_58.peg or 1154905.3.191_58.peg

8. beta-glucuronidase reaction product export 2-hydroxy-atorvastatin-lactone / ortho-hydroxy-atorvastatin lactone
   2-hydroxy-atorvastatin-lactone / ortho-hydroxy-atorvastatin lactone [cytosol] -> 2-hydroxy-atorvastatin-lactone / ortho-hydroxy-atorvastatin lactone [extracellular space]

9. Transport of D-Glucuronate (in),2-hydroxy S-ibuprofen-glucuronide
   2-hydroxy S-ibuprofen-glucuronide [extracellular space] -> 2-hydroxy S-ibuprofen-glucuronide [cytosol]
   Genes: 1154905.3.189_58.peg or 1154905.3.190_58.peg or 1154905.3.191_58.peg

10. beta-glucuronidase reaction product export,2-hydroxy-S-ibuprofen
   2-hydroxy-S-ibuprofen [cytosol] -> 2-hydroxy-S-ibuprofen [extracellular space]

11. transport of D-Glucuronate 2-Hydroxy Carbamazepine Glucuronide
   2-Hydroxy Carbamazepine Glucuronide [extracellular space] -> 2-Hydroxy Carbamazepine Glucuronide [cytosol]
   Genes: 1154905.3.189_58.peg or 1154905.3.190_58.peg or 1154905.3.191_58.peg

12. beta-glucuronidase reaction product export 2-Hydroxycarbamazepine
   2-Hydroxycarbamazepine [cytosol] -> 2-Hydroxycarbamazepine [extracellular space]

13. transport of D-Glucuronate 2-Hydroxymetronidazole Glucuronide
   2-Hydroxymetronidazole Glucuronide [extracellular space] -> 2-Hydroxymetronidazole Glucuronide [cytosol]
   Genes: 1154905.3.189_58.peg or 1154905.3.190_58.peg or 1154905.3.191_58.peg

14. beta-glucuronidase reaction product export 2-Hydroxymetronidazole
   2-Hydroxymetronidazole [cytosol] -> 2-Hydroxymetronidazole [extracellular space]

15. Transport of D-Glucuronate (in),3-hydroxy S-ibuprofen-glucuronide
   3-hydroxy S-ibuprofen-glucuronide [extracellular space] -> 3-hydroxy S-ibuprofen-glucuronide [cytosol]
   Genes: 1154905.3.189_58.peg or 1154905.3.190_58.peg or 1154905.3.191_58.peg

16. beta-glucuronidase reaction product export,3-hydroxy S-ibuprofen
   3-hydroxy S-ibuprofen [cytosol] -> 3-hydroxy S-ibuprofen [extracellular space]

17. beta-glucuronidase reaction product export 3-methoxy-acetaminophen
   3-methoxy-acetaminophen [cytosol] -> 3-methoxy-acetaminophen [extracellular space]

18. transport of D-Glucuronate 3-Hydroxy Carbamazepine Glucuronide
   3-Hydroxy Carbamazepine Glucuronide [extracellular space] -> 3-Hydroxy Carbamazepine Glucuronide [cytosol]
   Genes: 1154905.3.189_58.peg or 1154905.3.190_58.peg or 1154905.3.191_58.peg

19. beta-glucuronidase reaction product export 3-Hydroxycarbamazepine
   3-Hydroxycarbamazepine [cytosol] -> 3-Hydroxycarbamazepine [extracellular space]

20. transport of D-Glucuronate 3-Hydroxydesloratadine Glucuronide
   3-Hydroxydesloratadine Glucuronide [extracellular space] -> 3-Hydroxydesloratadine Glucuronide [cytosol]
   Genes: 1154905.3.189_58.peg or 1154905.3.190_58.peg or 1154905.3.191_58.peg

21. beta-glucuronidase reaction product export 3-Hydroxydesloratadine
   3-Hydroxydesloratadine [cytosol] -> 3-Hydroxydesloratadine [extracellular space]

22. transport of D-Glucuronate 3-Hydroxy N-Desethylamiodarone Glucuronide (3-Hydroxy_MDEA_Glc) (M15)
   3-Hydroxy N-Desethylamiodarone Glucuronide (3-Hydroxy_MDEA_Glc) (M15) [extracellular space] -> 3-Hydroxy N-Desethylamiodarone Glucuronide (3-Hydroxy_MDEA_Glc) (M15) [cytosol]
   Genes: 1154905.3.189_58.peg or 1154905.3.190_58.peg or 1154905.3.191_58.peg

23. beta-glucuronidase reaction product export 3-Hydroxy N-Desethylamiodarone (3-Hydroxy_MDEA) (M8)
   3-Hydroxy N-Desethylamiodarone (3-Hydroxy_MDEA) (M8) [cytosol] -> 3-Hydroxy N-Desethylamiodarone (3-Hydroxy_MDEA) (M8) [extracellular space]

24. transport of D-Glucuronate 3-Hydroxymorphinan O-Glucuronide
   3-Hydroxymorphinan O-Glucuronide [extracellular space] -> 3-Hydroxymorphinan O-Glucuronide [cytosol]
   Genes: 1154905.3.189_58.peg or 1154905.3.190_58.peg or 1154905.3.191_58.peg

25. beta-glucuronidase reaction product export 3-Hydroxymorphinan
   3-Hydroxymorphinan [cytosol] -> 3-Hydroxymorphinan [extracellular space]

26. transport of D-Glucuronate 4-Dehydroxytempol 1-O-Glucuronide
   4-Dehydroxytempol 1-O-Glucuronide [extracellular space] -> 4-Dehydroxytempol 1-O-Glucuronide [cytosol]
   Genes: 1154905.3.189_58.peg or 1154905.3.190_58.peg or 1154905.3.191_58.peg

27. beta-glucuronidase reaction product export 4-Dehydroxytempol
   4-Dehydroxytempol [cytosol] -> 4-Dehydroxytempol [extracellular space]

28. transport of D-Glucuronate 4-OH-midazolam-glucuronide
   4-OH-midazolam-glucuronide [extracellular space] -> 4-OH-midazolam-glucuronide [cytosol]
   Genes: 1154905.3.189_58.peg or 1154905.3.190_58.peg or 1154905.3.191_58.peg

29. beta-glucuronidase reaction product export 4-OH-midazolam
   4-OH-midazolam [cytosol] -> 4-OH-midazolam [extracellular space]

30. transport of D-Glucuronate 4-Hydroxydiclofenac Glucuronide
   4-Hydroxydiclofenac Glucuronide [extracellular space] -> 4-Hydroxydiclofenac Glucuronide [cytosol]
   Genes: 1154905.3.189_58.peg or 1154905.3.190_58.peg or 1154905.3.191_58.peg

31. beta-glucuronidase reaction product export 4-Hydroxydiclofenac
   4-Hydroxydiclofenac [cytosol] -> 4-Hydroxydiclofenac [extracellular space]

32. transport of D-Glucuronate 4-Hydroxybenzyl Ketoprofen Glucuronide
   4-Hydroxybenzyl Ketoprofen Glucuronide [extracellular space] -> 4-Hydroxybenzyl Ketoprofen Glucuronide [cytosol]
   Genes: 1154905.3.189_58.peg or 1154905.3.190_58.peg or 1154905.3.191_58.peg

33. beta-glucuronidase reaction product export 4-Hydroxybenzyl Ketoprofen
   4-Hydroxybenzyl Ketoprofen [cytosol] -> 4-Hydroxybenzyl Ketoprofen [extracellular space]

34. transport of D-Glucuronate 4-Hydroxy Levamisole Glucuronide
   4-Hydroxy Levamisole Glucuronide [extracellular space] -> 4-Hydroxy Levamisole Glucuronide [cytosol]
   Genes: 1154905.3.189_58.peg or 1154905.3.190_58.peg or 1154905.3.191_58.peg

35. beta-glucuronidase reaction product export 4-Hydroxy Levamisole (M1)
   4-Hydroxy Levamisole (M1) [cytosol] -> 4-Hydroxy Levamisole (M1) [extracellular space]

36. transport of D-Glucuronate 4-Hydroxymethamphetamine Glucuronide
   4-Hydroxymethamphetamine Glucuronide [extracellular space] -> 4-Hydroxymethamphetamine Glucuronide [cytosol]
   Genes: 1154905.3.189_58.peg or 1154905.3.190_58.peg or 1154905.3.191_58.peg

37. beta-glucuronidase reaction product export 4-Hydroxymethamphetamine
   4-Hydroxymethamphetamine [cytosol] -> 4-Hydroxymethamphetamine [extracellular space]

38. transport of D-Glucuronate 4-Hydroxypropranolol Glucuronide
   4-Hydroxypropranolol Glucuronide [extracellular space] -> 4-Hydroxypropranolol Glucuronide [cytosol]
   Genes: 1154905.3.189_58.peg or 1154905.3.190_58.peg or 1154905.3.191_58.peg

39. beta-glucuronidase reaction product export 4-Hydroxypropanolol
   4-Hydroxypropanolol [cytosol] -> 4-Hydroxypropanolol [extracellular space]

40. transport of D-Glucuronate 4-Hydroxy Triazolam Glucuronide
   4-Hydroxy Triazolam Glucuronide [extracellular space] -> 4-Hydroxy Triazolam Glucuronide [cytosol]
   Genes: 1154905.3.189_58.peg or 1154905.3.190_58.peg or 1154905.3.191_58.peg

41. beta-glucuronidase reaction product export 4-Hydroxytriazolam
   4-Hydroxytriazolam [cytosol] -> 4-Hydroxytriazolam [extracellular space]

42. transport of D-Glucuronate 4-Hydroxyvoriconazole Glucuronide
   4-Hydroxyvoriconazole Glucuronide [extracellular space] -> 4-Hydroxyvoriconazole Glucuronide [cytosol]
   Genes: 1154905.3.189_58.peg or 1154905.3.190_58.peg or 1154905.3.191_58.peg

43. beta-glucuronidase reaction product export 4-Hydroxyvoriconazole
   4-Hydroxyvoriconazole [cytosol] -> 4-Hydroxyvoriconazole [extracellular space]

44. transport of D-Glucuronate 5-hydroxy-fluvastatin-glucuronide
   5-hydroxy-fluvastatin-glucuronide [extracellular space] -> 5-hydroxy-fluvastatin-glucuronide [cytosol]
   Genes: 1154905.3.189_58.peg or 1154905.3.190_58.peg or 1154905.3.191_58.peg

45. beta-glucuronidase reaction product export 5-hydroxy-fluvastatin
   5-hydroxy-fluvastatin [cytosol] -> 5-hydroxy-fluvastatin [extracellular space]

46. transport of D-Glucuronate 5-Hydroxy-Sulfapyridine-O-Glucuronide
   5-Hydroxy-Sulfapyridine-O-Glucuronide [extracellular space] -> 5-Hydroxy-Sulfapyridine-O-Glucuronide [cytosol]
   Genes: 1154905.3.189_58.peg or 1154905.3.190_58.peg or 1154905.3.191_58.peg

47. beta-glucuronidase reaction product export 5-Hydroxy-Sulfapyridine
   5-Hydroxy-Sulfapyridine [cytosol] -> 5-Hydroxy-Sulfapyridine [extracellular space]

48. transport of D-Glucuronate 6-beta-OH-gliclazide-glucuronide
   6-beta-OH-gliclazide-glucuronide [extracellular space] -> 6-beta-OH-gliclazide-glucuronide [cytosol]
   Genes: 1154905.3.189_58.peg or 1154905.3.190_58.peg or 1154905.3.191_58.peg

49. beta-glucuronidase reaction product export 6-beta-OH-gliclazide
   6-beta-OH-gliclazide [cytosol] -> 6-beta-OH-gliclazide [extracellular space]

50. transport of D-Glucuronate 6-hydroxy-fluvastatin-glucuronide
   6-hydroxy-fluvastatin-glucuronide [extracellular space] -> 6-hydroxy-fluvastatin-glucuronide [cytosol]
   Genes: 1154905.3.189_58.peg or 1154905.3.190_58.peg or 1154905.3.191_58.peg

51. beta-glucuronidase reaction product export 6-hydroxy-fluvastatin
   6-hydroxy-fluvastatin [cytosol] -> 6-hydroxy-fluvastatin [extracellular space]

52. Transport of D-Glucuronate (in),7-beta-OH-gliclazide-glucuronide
   7-beta-OH-gliclazide-glucuronide [extracellular space] -> 7-beta-OH-gliclazide-glucuronide [cytosol]
   Genes: 1154905.3.189_58.peg or 1154905.3.190_58.peg or 1154905.3.191_58.peg

53. beta-glucuronidase reaction product export,7-beta-OH-gliclazide
   7-beta-OH-gliclazide [cytosol] -> 7-beta-OH-gliclazide [extracellular space]

54. transport of D-Glucuronate 7-hydroxy-Efavirenz Glucuronide
   7-hydroxy-Efavirenz Glucuronide [extracellular space] -> 7-hydroxy-Efavirenz Glucuronide [cytosol]
   Genes: 1154905.3.189_58.peg or 1154905.3.190_58.peg or 1154905.3.191_58.peg

55. beta-glucuronidase reaction product export 7-hydroxy-Efavirenz
   7-hydroxy-Efavirenz [cytosol] -> 7-hydroxy-Efavirenz [extracellular space]

56. transport of D-Glucuronate 8 14-Dihydroxyefavirenz Glucuronide
   8,14-Dihydroxyefavirenz Glucuronide [extracellular space] -> 8,14-Dihydroxyefavirenz Glucuronide [cytosol]
   Genes: 1154905.3.189_58.peg or 1154905.3.190_58.peg or 1154905.3.191_58.peg

57. beta-glucuronidase reaction product export 8 14-Dihydroxyefavirenz
   8,14-Dihydroxyefavirenz [cytosol] -> 8,14-Dihydroxyefavirenz [extracellular space]

58. transport of D-Glucuronate 8-hydroxy-Efavirenz Glucuronide
   8-hydroxy-Efavirenz Glucuronide [extracellular space] -> 8-hydroxy-Efavirenz Glucuronide [cytosol]
   Genes: 1154905.3.189_58.peg or 1154905.3.190_58.peg or 1154905.3.191_58.peg

59. beta-glucuronidase reaction product export 8-hydroxy-Efavirenz
   8-hydroxy-Efavirenz [cytosol] -> 8-hydroxy-Efavirenz [extracellular space]

60. Acetaldehyde Reversible Transport
   Acetaldehyde [extracellular space] <-> Acetaldehyde [cytosol]
   MetaNetX MNXR95212

61. N-acetylglucosamine transport via proton symport irreversible
   N-acetyl-D-glucosamine [extracellular space] + H+ [extracellular space] -> N-acetyl-D-glucosamine [cytosol] + H+ [cytosol]

62. N-Acetyl-D-glucosamine transport via PEP:Pyr PTS, EC 2.7.1.69
   N-acetyl-D-glucosamine [extracellular space] + Phosphoenolpyruvate [cytosol] -> N-acetyl-D-glucosamine 6-phosphate(2-) [cytosol] + Pyruvate [cytosol]
   Genes: SAG0314_RS118140 and unknown genes
   MetaNetX MNXR81468

63. transport of D-Glucuronate Acetaminophen glucuronide
   Acetaminophen glucuronide [extracellular space] -> Acetaminophen glucuronide [cytosol]
   Genes: 1154905.3.189_58.peg or 1154905.3.190_58.peg or 1154905.3.191_58.peg

64. transport of D-Glucuronate Acetaminophen Glucuronide
   Acetaminophen Glucuronide [extracellular space] -> Acetaminophen Glucuronide [cytosol]
   Genes: 1154905.3.189_58.peg or 1154905.3.190_58.peg or 1154905.3.191_58.peg

65. beta-glucuronidase reaction product export Acetaminophen
   acetaminophen/ paracetamol [cytosol] -> acetaminophen/ paracetamol [extracellular space]

66. N-acetylneuraminic acid uptake via ABC transporter
   N-acetylneuraminate [extracellular space] + ATP [cytosol] + H2O [cytosol] -> N-acetylneuraminate [cytosol] + ADP [cytosol] + H+ [cytosol] + phosphate [cytosol]

67. R acetoin diffusion
   (R)-Acetoin [extracellular space] <-> (R)-Acetoin [cytosol]

68. transport of D-Glucuronate Acetyl 4-Aminobenzoylglycine Glucuronide
   Acetyl 4-Aminobenzoylglycine Glucuronide [extracellular space] -> Acetyl 4-Aminobenzoylglycine Glucuronide [cytosol]
   Genes: 1154905.3.189_58.peg or 1154905.3.190_58.peg or 1154905.3.191_58.peg

69. beta-glucuronidase reaction product export Acetyl 4-Aminobenzoylglycine
   Acetyl 4-Aminobenzoylglycine [cytosol] -> Acetyl 4-Aminobenzoylglycine [extracellular space]

70. acetate transporter
   Acetate [extracellular space] <-> Acetate [cytosol]

71. Adenosylcobalamin transport via ABC system
   Adenosylcobalamin [extracellular space] + ATP [cytosol] + H2O [cytosol] -> Adenosylcobalamin [cytosol] + ADP [cytosol] + H+ [cytosol] + phosphate [cytosol]
   Genes: 1154905.3.251_58.peg
   MetaNetX MNXR79875

72. L-alanyl-L-aspartate transport via ABC system
   L-alanyl-L-aspartate [extracellular space] + ATP [cytosol] + H2O [cytosol] -> ADP [cytosol] + L-alanyl-L-aspartate [cytosol] + H+ [cytosol] + phosphate [cytosol]
   Genes: SAG0314_RS114870 or (SAG0314_RS114860 or SAG0314_RS111405) or (SAG0314_RS114865 or SAG0314_RS111400) or SAG0314_RS114850
   MetaNetX MNXR66728

73. L-alanyl-L-glutamine transport via ABC system
   L-alanyl-L-glutamine [extracellular space] + ATP [cytosol] + H2O [cytosol] -> ADP [cytosol] + L-alanyl-L-glutamine [cytosol] + H+ [cytosol] + phosphate [cytosol]
   Genes: SAG0314_RS114870 or (SAG0314_RS111405 or SAG0314_RS114860) or (SAG0314_RS114865 or SAG0314_RS111400) or SAG0314_RS114850
   MetaNetX MNXR66733

74. L-alanyl-L-glutamate transport via ABC system
   L-alanyl-L-glutamate [extracellular space] + ATP [cytosol] + H2O [cytosol] -> ADP [cytosol] + L-alanyl-L-glutamate [cytosol] + H+ [cytosol] + phosphate [cytosol]
   Genes: SAG0314_RS114870 or (SAG0314_RS114860 or SAG0314_RS111405) or (SAG0314_RS114865 or SAG0314_RS111400) or SAG0314_RS114850
   MetaNetX MNXR27782

75. L-alanylglycine transport via ABC system
   L-alanylglycine [extracellular space] + ATP [cytosol] + H2O [cytosol] -> ADP [cytosol] + L-alanylglycine [cytosol] + H+ [cytosol] + phosphate [cytosol]
   Genes: SAG0314_RS114870 or (SAG0314_RS114860 or SAG0314_RS111405) or (SAG0314_RS114865 or SAG0314_RS111400) or SAG0314_RS114850
   MetaNetX MNXR66734

76. L-alanyl-L-histidine transport via ABC system
   L-alanyl-L-histidine [extracellular space] + ATP [cytosol] + H2O [cytosol] -> ADP [cytosol] + L-alanyl-L-histidine [cytosol] + H+ [cytosol] + phosphate [cytosol]
   Genes: SAG0314_RS114870 or (SAG0314_RS111405 or SAG0314_RS114860) or (SAG0314_RS111400 or SAG0314_RS114865) or SAG0314_RS114850
   MetaNetX MNXR66735

77. L-alanyl-L-leucine transport via ABC system
   L-alanyl-L-leucine [extracellular space] + ATP [cytosol] + H2O [cytosol] -> ADP [cytosol] + L-alanyl-L-leucine [cytosol] + H+ [cytosol] + phosphate [cytosol]
   Genes: SAG0314_RS114870 or (SAG0314_RS114860 or SAG0314_RS111405) or (SAG0314_RS111400 or SAG0314_RS114865) or SAG0314_RS114850
   MetaNetX MNXR66736

78. L-alanyl-L-threonine transport via ABC system
   L-alanyl-L-threonine [extracellular space] + ATP [cytosol] + H2O [cytosol] -> ADP [cytosol] + L-alanyl-L-threonine [cytosol] + H+ [cytosol] + phosphate [cytosol]
   Genes: SAG0314_RS114870 or (SAG0314_RS114860 or SAG0314_RS111405) or (SAG0314_RS111400 or SAG0314_RS114865) or SAG0314_RS114850
   MetaNetX MNXR79909

79. L-Alanine Reversible Transport via Proton Symport
   L-alanine [extracellular space] + H+ [extracellular space] <-> L-alanine [cytosol] + H+ [cytosol]
   MetaNetX MNXR95704

80. transport of D-Glucuronate 4-Hydroxyalprazolam Glucuronide
   4-Hydroxyalprazolam Glucuronide [extracellular space] -> 4-Hydroxyalprazolam Glucuronide [cytosol]
   Genes: 1154905.3.189_58.peg or 1154905.3.190_58.peg or 1154905.3.191_58.peg

81. beta-glucuronidase reaction product export 4-Hydroxyalprazolam
   4-Hydroxyalprazolam [cytosol] -> 4-Hydroxyalprazolam [extracellular space]

82. transport of D-Glucuronate Alpha-Hydroxyalprazolam Glucuronide
   Alpha-Hydroxyalprazolam Glucuronide [extracellular space] -> Alpha-Hydroxyalprazolam Glucuronide [cytosol]
   Genes: 1154905.3.189_58.peg or 1154905.3.190_58.peg or 1154905.3.191_58.peg

83. beta-glucuronidase reaction product export Alpha-Hydroxyalprazolam
   Alpha-Hydroxyalprazolam [cytosol] -> Alpha-Hydroxyalprazolam [extracellular space]

84. transport of D-Glucuronate Desmethylalfentanil Glucuronide (AM14 Glucuronide)
   Desmethylalfentanil Glucuronide (AM14 Glucuronide) [extracellular space] -> Desmethylalfentanil Glucuronide (AM14 Glucuronide) [cytosol]
   Genes: 1154905.3.189_58.peg or 1154905.3.190_58.peg or 1154905.3.191_58.peg

85. beta-glucuronidase reaction product export Desmethylalfentanil (AM14)
   Desmethylalfentanil (AM14) [cytosol] -> Desmethylalfentanil (AM14) [extracellular space]

86. beta-glucuronidase reaction product export AM1c (cyclosporine)
   AM1c (cyclosporine) [cytosol] -> AM1c (cyclosporine) [extracellular space]

87. transport of D-Glucuronate AM1c-glucuronide (cyclosporine)
   AM1c-glucuronide (cyclosporine) [extracellular space] -> AM1c-glucuronide (cyclosporine) [cytosol]
   Genes: 1154905.3.189_58.peg or 1154905.3.190_58.peg or 1154905.3.191_58.peg

88. transport of D-Glucuronate N-(4-Hydroxyphenyl)Propanamide Glucuronide (AM5 Glucuronide)
   N-(4-Hydroxyphenyl)Propanamide Glucuronide (AM5 Glucuronide) [extracellular space] -> N-(4-Hydroxyphenyl)Propanamide Glucuronide (AM5 Glucuronide) [cytosol]
   Genes: 1154905.3.189_58.peg or 1154905.3.190_58.peg or 1154905.3.191_58.peg

89. beta-glucuronidase reaction product export N-(4-Hydroxyphenyl)Propanamide (AM5)
   N-(4-Hydroxyphenyl)Propanamide (AM5) [cytosol] -> N-(4-Hydroxyphenyl)Propanamide (AM5) [extracellular space]

90. transport of D-Glucuronate Desmethylnoralfentanil Glucuronide (AM6 Glucuronide)
   Desmethylnoralfentanil Glucuronide (AM6 Glucuronide) [extracellular space] -> Desmethylnoralfentanil Glucuronide (AM6 Glucuronide) [cytosol]
   Genes: 1154905.3.189_58.peg or 1154905.3.190_58.peg or 1154905.3.191_58.peg

91. beta-glucuronidase reaction product export Desmethylnoralfentanil (AM6)
   Desmethylnoralfentanil (AM6) [cytosol] -> Desmethylnoralfentanil (AM6) [extracellular space]

92. transport of D-Glucuronate Carboxylamiodarone Glucuronide (M19)
   Carboxylamiodarone Glucuronide (M19) [extracellular space] -> Carboxylamiodarone Glucuronide (M19) [cytosol]
   Genes: 1154905.3.189_58.peg or 1154905.3.190_58.peg or 1154905.3.191_58.peg

93. beta-glucuronidase reaction product export Carboxylamiodarone (M12)
   Carboxylamiodarone (M12) [cytosol] -> Carboxylamiodarone (M12) [extracellular space]

94. transport of D-Glucuronate Amiodarone Glucuronide (M16)
   Amiodarone Glucuronide (M16) [extracellular space] -> Amiodarone Glucuronide (M16) [cytosol]
   Genes: 1154905.3.189_58.peg or 1154905.3.190_58.peg or 1154905.3.191_58.peg

95. beta-glucuronidase reaction product export Amiodarone
   Amiodarone [cytosol] -> Amiodarone [extracellular space]

96. transport of D-Glucuronate Amantadine M6 Glucuronide
   Amantadine M6 Glucuronide [extracellular space] -> Amantadine M6 Glucuronide [cytosol]
   Genes: 1154905.3.189_58.peg or 1154905.3.190_58.peg or 1154905.3.191_58.peg

97. beta-glucuronidase reaction product export Oxidation Product Of M3 M6
   Oxidation Product Of M3 M6 [cytosol] -> Oxidation Product Of M3 M6 [extracellular space]

98. transport of D-Glucuronate 4-Aminobenzoylglycine Glucuronide
   4-Aminobenzoylglycine Glucuronide [extracellular space] -> 4-Aminobenzoylglycine Glucuronide [cytosol]
   Genes: 1154905.3.189_58.peg or 1154905.3.190_58.peg or 1154905.3.191_58.peg

99. beta-glucuronidase reaction product export 4-Aminobenzoylglycine
   4-Aminobenzoylglycine [cytosol] -> 4-Aminobenzoylglycine [extracellular space]

100. arbutin transport via PEP:Pyr PTS
   Arbutin [extracellular space] + Phosphoenolpyruvate [cytosol] -> Arbutin 6-phosphate [cytosol] + Pyruvate [cytosol]
   Genes: (SAG0314_RS118290 or SAG0314_RS112735) and (SAG0314_RS118290 or SAG0314_RS112735) and SAG0314_RS118140 and (SAG0314_RS118290 or SAG0314_RS112735) and unknown gene
   MetaNetX MNXR27756

101. L-arabinose transport via ABC system, EC 3.6.3.17
   L-arabinose [extracellular space] + ATP [cytosol] + H2O [cytosol] -> ADP [cytosol] + L-arabinose [cytosol] + H+ [cytosol] + phosphate [cytosol]
   Genes: SAG0314_RS110380
   MetaNetX MNXR774

102. L-arginine transport via ABC system, EC 3.6.3.21
   L-arginine [extracellular space] + ATP [cytosol] + H2O [cytosol] -> ADP [cytosol] + L-arginine [cytosol] + H+ [cytosol] + phosphate [cytosol]
   Genes: 1154905.3.1011_30.peg
   MetaNetX MNXR785

103. Y+Lat2 Utilized Transport
   L-arginine [extracellular space] + Ornithine [cytosol] <-> L-arginine [cytosol] + Ornithine [extracellular space]
   Genes: 1154905.3.738.peg or 1154905.3.780.peg
   MetaNetX MNXR30738

104. L arginine transport in via proton symport
   L-arginine [extracellular space] + H+ [extracellular space] -> L-arginine [cytosol] + H+ [cytosol]
   MetaNetX MNXR786

105. arsenobetaine transport in via ABC system
   Arsenobetaine [extracellular space] + ATP [cytosol] + H2O [cytosol] -> ADP [cytosol] + Arsenobetaine [cytosol] + H+ [cytosol] + phosphate [cytosol]
   Genes: SAG0314_RS114390 and SAG0314_RS114385 and SAG0314_RS114385
   MetaNetX MNXR79898

106. arsenobetaine transport in via proton symport
   Arsenobetaine [extracellular space] + H+ [extracellular space] <-> Arsenobetaine [cytosol] + H+ [cytosol]
   Genes: SAG0314_RS116720 or SAG0314_RS06610
   MetaNetX MNXR79899

107. L-asparagine reversible transport via proton symport
   L-asparagine [extracellular space] + H+ [extracellular space] <-> L-asparagine [cytosol] + H+ [cytosol]
   MetaNetX MNXR849

108. L-aspartate reversible transport via proton symport
   L-aspartate [extracellular space] + H+ [extracellular space] <-> L-aspartate [cytosol] + H+ [cytosol]
   MetaNetX MNXR873

109. beta-glucuronidase reaction product export atorvastatin-acid
   atorvastatin-acid [cytosol] -> atorvastatin-acid [extracellular space]

110. transport of D-Glucuronate atorvastatin-acyl-glucuronide / G2
   atorvastatin-acyl-glucuronide / G2 [extracellular space] -> atorvastatin-acyl-glucuronide / G2 [cytosol]
   Genes: 1154905.3.189_58.peg or 1154905.3.190_58.peg or 1154905.3.191_58.peg

111. transport of D-Glucuronate atorvastatin-ether-glucuronide -G1
   atorvastatin-ether-glucuronide -G1 [extracellular space] -> atorvastatin-ether-glucuronide -G1 [cytosol]
   Genes: 1154905.3.189_58.peg or 1154905.3.190_58.peg or 1154905.3.191_58.peg

112. transport of D-Glucuronate atorvastatin-lactone-ether-glucuronide / G3
   atorvastatin-lactone-ether-glucuronide / G3 [extracellular space] -> atorvastatin-lactone-ether-glucuronide / G3 [cytosol]
   Genes: 1154905.3.189_58.peg or 1154905.3.190_58.peg or 1154905.3.191_58.peg

113. beta-glucuronidase reaction product export atorvastatin-lactone
   atorvastatin-lactone [cytosol] -> atorvastatin-lactone [extracellular space]

114. transport of D-Glucuronate Bis-(P-Hydroxy-Phenyl)-Pyridyl-2-Methane Glucuronide
   Bis-(P-Hydroxy-Phenyl)-Pyridyl-2-Methane Glucuronide [extracellular space] -> Bis-(P-Hydroxy-Phenyl)-Pyridyl-2-Methane Glucuronide [cytosol]
   Genes: 1154905.3.189_58.peg or 1154905.3.190_58.peg or 1154905.3.191_58.peg

115. beta-glucuronidase reaction product export (Bis-(P-Hydroxyphenyl)-Pyridyl-2-Methane
   (Bis-(P-Hydroxyphenyl)-Pyridyl-2-Methane [cytosol] -> (Bis-(P-Hydroxyphenyl)-Pyridyl-2-Methane [extracellular space]

116. beta-glucuronidase reaction product export BILR 355
   BILR 355 [cytosol] -> BILR 355 [extracellular space]

117. transport of D-Glucuronate BILR M10
   BILR M10 [extracellular space] -> BILR M10 [cytosol]
   Genes: 1154905.3.189_58.peg or 1154905.3.190_58.peg or 1154905.3.191_58.peg

118. transport of D-Glucuronate BILR M12
   BILR M12 [extracellular space] -> BILR M12 [cytosol]
   Genes: 1154905.3.189_58.peg or 1154905.3.190_58.peg or 1154905.3.191_58.peg

119. beta-glucuronidase reaction product export BILR M14
   BILR M14 [cytosol] -> BILR M14 [extracellular space]

120. transport of D-Glucuronate BILR M15
   BILR M15 [extracellular space] -> BILR M15 [cytosol]
   Genes: 1154905.3.189_58.peg or 1154905.3.190_58.peg or 1154905.3.191_58.peg

121. transport of D-Glucuronate BILR M16
   BILR M16 [extracellular space] -> BILR M16 [cytosol]
   Genes: 1154905.3.189_58.peg or 1154905.3.190_58.peg or 1154905.3.191_58.peg

122. beta-glucuronidase reaction product export BILR M7
   BILR M7 [cytosol] -> BILR M7 [extracellular space]

123. transport of D-Glucuronate Bosentan Glucuronide
   Bosentan Glucuronide [extracellular space] -> Bosentan Glucuronide [cytosol]
   Genes: 1154905.3.189_58.peg or 1154905.3.190_58.peg or 1154905.3.191_58.peg

124. beta-glucuronidase reaction product export Bosentan
   Bosentan [cytosol] -> Bosentan [extracellular space]

125. Biotin transport via ABC system
   ATP [cytosol] + Biotin [extracellular space] + H2O [cytosol] -> ADP [cytosol] + Biotin [cytosol] + H+ [cytosol] + phosphate [cytosol]
   Genes: 1154905.3.38_16.peg or 1154905.3.906_16.peg
   MetaNetX MNXR27598

126. transport of D-Glucuronate Benzoic acid glucuronide
   Benzoic Acid Glucuronide [extracellular space] -> Benzoic Acid Glucuronide [cytosol]
   Genes: 1154905.3.189_58.peg or 1154905.3.190_58.peg or 1154905.3.191_58.peg

127. beta-glucuronidase reaction product export Benzoate
   benzoate [cytosol] -> benzoate [extracellular space]

128. Transport of D-Glucuronate (in),S-carboxy ibuprofen glucuronide
   S-carboxy ibuprofen glucuronide [extracellular space] -> S-carboxy ibuprofen glucuronide [cytosol]
   Genes: 1154905.3.189_58.peg or 1154905.3.190_58.peg or 1154905.3.191_58.peg

129. beta-glucuronidase reaction product export,S-carboxy ibuprofen
   S-carboxy ibuprofen [cytosol] -> S-carboxy ibuprofen [extracellular space]

130. Calcium transport via proton antiport, irreversible
   calcium(2+) [extracellular space] + H+ [cytosol] -> calcium(2+) [cytosol] + H+ [extracellular space]
   MetaNetX MNXR1036

131. transport of D-Glucuronate Carbamazepine Glucuronide
   Carbamazepine Glucuronide [extracellular space] -> Carbamazepine Glucuronide [cytosol]
   Genes: 1154905.3.189_58.peg or 1154905.3.190_58.peg or 1154905.3.191_58.peg

132. beta-glucuronidase reaction product export Carbamazepine
   Carbamazepine [cytosol] -> Carbamazepine [extracellular space]

133. transport of D-Glucuronate CD6168 Glucuronide
   CD6168 Glucuronide [extracellular space] -> CD6168 Glucuronide [cytosol]
   Genes: 1154905.3.189_58.peg or 1154905.3.190_58.peg or 1154905.3.191_58.peg

134. beta-glucuronidase reaction product export CD6168
   CD6168 [cytosol] -> CD6168 [extracellular space]

135. cellobiose transport via PEPPyr PTS
   cellobiose [extracellular space] + Phosphoenolpyruvate [cytosol] -> 6-Phospho-beta-D-glucosyl-(1,4)-D-glucose [cytosol] + Pyruvate [cytosol]
   Genes: (SAG0314_RS112520 and SAG0314_RS112510) or SAG0314_RS112515
   MetaNetX MNXR66727

136. L-cysteinylglycine transport via ABC system
   ATP [cytosol] + L-cysteinylglycine [extracellular space] + H2O [cytosol] -> ADP [cytosol] + L-cysteinylglycine [cytosol] + H+ [cytosol] + phosphate [cytosol]
   Genes: SAG0314_RS114870 or (SAG0314_RS114860 or SAG0314_RS111405) or (SAG0314_RS114865 or SAG0314_RS111400) or SAG0314_RS114850
   MetaNetX MNXR1130

137. transport of D-Glucuronate Chloramphenicol 3-Glucuronide
   Chloramphenicol 3-Glucuronide [extracellular space] -> Chloramphenicol 3-Glucuronide [cytosol]
   Genes: 1154905.3.189_58.peg or 1154905.3.190_58.peg or 1154905.3.191_58.peg

138. choline transport via ABC system
   ATP [cytosol] + Choline [extracellular space] + H2O [cytosol] -> ADP [cytosol] + Choline [cytosol] + H+ [cytosol] + phosphate [cytosol]
   Genes: SAG0314_RS113740 and SAG0314_RS113735 and SAG0314_RS113730 and SAG0314_RS113745
   MetaNetX MNXR1145

139. Choline ABC transport
   ATP [cytosol] + Choline sulfate [extracellular space] + H2O [cytosol] -> ADP [cytosol] + Choline sulfate [cytosol] + H+ [cytosol] + phosphate [cytosol]
   Genes: SAG0314_RS113730 and SAG0314_RS113745 and SAG0314_RS113735 and SAG0314_RS113740
   MetaNetX MNXR1157

140. transport of D-Glucuronate Carboxycelecoxib Glucuronide
   Carboxycelecoxib Glucuronide [extracellular space] -> Carboxycelecoxib Glucuronide [cytosol]
   Genes: 1154905.3.189_58.peg or 1154905.3.190_58.peg or 1154905.3.191_58.peg

141. beta-glucuronidase reaction product export Carboxycelecoxib
   Carboxycelecoxib [cytosol] -> Carboxycelecoxib [extracellular space]

142. transport of D-Glucuronate Celecoxib Glucuronide
   Celecoxib Glucuronide [extracellular space] -> Celecoxib Glucuronide [cytosol]
   Genes: 1154905.3.189_58.peg or 1154905.3.190_58.peg or 1154905.3.191_58.peg

143. beta-glucuronidase reaction product export Celecoxib
   Celecoxib [cytosol] -> Celecoxib [extracellular space]

144. beta-glucuronidase reaction product export Clopidogrel Carboxylic Acid
   Clopidogrel Carboxylic Acid [cytosol] -> Clopidogrel Carboxylic Acid [extracellular space]

145. transport of D-Glucuronate Clopidogrel Acyl-Beta-D-Glucuronide
   Clopidogrel Acyl-Beta-D-Glucuronide [extracellular space] -> Clopidogrel Acyl-Beta-D-Glucuronide [cytosol]
   Genes: 1154905.3.189_58.peg or 1154905.3.190_58.peg or 1154905.3.191_58.peg

146. CO2 Transporter via Diffusion
   CO2 [extracellular space] <-> CO2 [cytosol]
   MetaNetX MNXR96810

147. cobalt transport in/out via permease (no H+)
   Co2+ [cytosol] <-> Co2+ [extracellular space]
   Genes: SAG0314_RS115380 or SAG0314_RS117890 or SAG0314_RS112290
   MetaNetX MNXR82021

148. L-carnitine transport via ABC system
   ATP [cytosol] + L-Carnitine [extracellular space] + H2O [cytosol] -> ADP [cytosol] + L-Carnitine [cytosol] + H+ [cytosol] + phosphate [cytosol]
   Genes: SAG0314_RS113740 and SAG0314_RS113735 and SAG0314_RS113745 and SAG0314_RS113730
   MetaNetX MNXR93923

149. beta-glucuronidase reaction product export cerivastatin-M1
   cerivastatin-M1 [cytosol] -> cerivastatin-M1 [extracellular space]

150. beta-glucuronidase reaction product export cerivastatin-M23
   cerivastatin-M23 [cytosol] -> cerivastatin-M23 [extracellular space]

151. Crotono-betaine ABC transport
   ATP [cytosol] + crotonobetaine [extracellular space] + H2O [cytosol] -> ADP [cytosol] + crotonobetaine [cytosol] + H+ [cytosol] + phosphate [cytosol]
   Genes: SAG0314_RS114385 and SAG0314_RS114390 and SAG0314_RS114385
   MetaNetX MNXR1315

152. transport of D-Glucuronate cerivastatin-M1-glucuronide
   cerivastatin-M1-glucuronide [extracellular space] -> cerivastatin-M1-glucuronide [cytosol]
   Genes: 1154905.3.189_58.peg or 1154905.3.190_58.peg or 1154905.3.191_58.peg

153. transport of D-Glucuronate cerivastatin-M23-glucuronide
   cerivastatin-M23-glucuronide [extracellular space] -> cerivastatin-M23-glucuronide [cytosol]
   Genes: 1154905.3.189_58.peg or 1154905.3.190_58.peg or 1154905.3.191_58.peg

154. L-cysteine transport via ABC system, EC 3.6.3.21
   ATP [cytosol] + L-cysteine [extracellular space] + H2O [cytosol] -> ADP [cytosol] + L-cysteine [cytosol] + H+ [cytosol] + phosphate [cytosol]
   Genes: 1154905.3.1434_19.peg or 1154905.3.1435_20.peg or 1154905.3.1584_19.peg
   MetaNetX MNXR1366

155. transport of D-Glucuronate Deaminated Amiodarone Glucuronide (M14)
   Deaminated Amiodarone Glucuronide (M14) [extracellular space] -> Deaminated Amiodarone Glucuronide (M14) [cytosol]
   Genes: 1154905.3.189_58.peg or 1154905.3.190_58.peg or 1154905.3.191_58.peg

156. beta-glucuronidase reaction product export Deaminated Amiodarone (M5)
   Deaminated Amiodarone (M5) [cytosol] -> Deaminated Amiodarone (M5) [extracellular space]

157. diacetyl transport out via proton antiport
   Diacetyl [cytosol] + H+ [extracellular space] -> Diacetyl [extracellular space] + H+ [cytosol]

158. M-diaminopimelic acid ABC transport
   meso-2,6-Diaminoheptanedioate [extracellular space] + ATP [cytosol] + H2O [cytosol] -> meso-2,6-Diaminoheptanedioate [cytosol] + ADP [cytosol] + H+ [cytosol] + phosphate [cytosol]
   MetaNetX MNXR1433

159. transport of D-Glucuronate Diclofenac Acyl Glucuronide
   Diclofenac Acyl Glucuronide [extracellular space] -> Diclofenac Acyl Glucuronide [cytosol]
   Genes: 1154905.3.189_58.peg or 1154905.3.190_58.peg or 1154905.3.191_58.peg

Subsystem: Transport, extracellular